# Propanoate metabolism - Streptomyces sp. JH002
KEGG pathway strj00640
Organism: Streptomyces sp. JH002 (Prokaryotes > Bacteria > Actinomycetota > Streptomyces)
Projected from a reference pathway through KEGG orthologs, so not all of it need apply to this organism.
Class: Metabolism > Carbohydrate metabolism

Propanoyl-CoA metabolism, propanoyl-CoA => succinyl-CoA (module M00741, partly present)
1) Propanoyl-CoA => (S)-Methylmalonyl-CoA. ATP + Propanoyl-CoA + HCO3- <=> ADP + Orthophosphate + (S)-Methylmalonyl-CoA (R01859, EC 6.4.1.3). Catalysed by acetyl-CoA/propionyl-CoA/long-chain acyl-CoA carboxylase, biotin carboxylase, biotin carboxyl carrier protein: H7827_10330; propionyl-CoA/long-chain acyl-CoA carboxylase carboxyl transferase subunit: H7827_10290; acyl-CoA carboxylase epsilon subunit: H7827_10295.
2) (S)-Methylmalonyl-CoA <=> (R)-Methylmalonyl-CoA. (R)-Methylmalonyl-CoA <=> (S)-Methylmalonyl-CoA (R02765, EC 5.1.99.1). Catalysed by methylmalonyl-CoA/ethylmalonyl-CoA epimerase: mce (H7827_07070).
3) (R)-Methylmalonyl-CoA <=> Succinyl-CoA (R00833, EC 5.4.99.2). Catalysed by methylmalonyl-CoA mutase, N-terminal domain: H7827_10740.

Further reactions
- Propanoyl-CoA <=> Propenoyl-CoA. Propanoyl-CoA + Oxygen <=> Propenoyl-CoA + Hydrogen peroxide (R12356, EC 1.3.3.6). Catalysed by acyl-CoA oxidase: H7827_03370.
- Propenoyl-CoA <=> 3-Hydroxypropionyl-CoA. 3-Hydroxypropionyl-CoA <=> Propenoyl-CoA + H2O (R03045, EC 4.2.1.17). Catalysed by enoyl-CoA hydratase: H7827_06640.
- 3-Oxopropanoate => Acetyl-CoA. 3-Oxopropanoate + CoA + NAD+ <=> Acetyl-CoA + CO2 + NADH + H+ (R00705, EC 1.2.1.18, 1.2.1.27). Catalysed by malonate-semialdehyde dehydrogenase (acetylating) / methylmalonate-semialdehyde dehydrogenase: H7827_19850.
- 3-Oxopropanoate => Acetyl-CoA. 3-Oxopropanoate + CoA + NADP+ <=> Acetyl-CoA + CO2 + NADPH + H+ (R00706, EC 1.2.1.18). Catalysed by malonate-semialdehyde dehydrogenase (acetylating) / methylmalonate-semialdehyde dehydrogenase: H7827_19850.
- Oxaloacetate + Propanoyl-CoA <=> 2-Methylcitrate. 2-Methylcitrate + CoA <=> Propanoyl-CoA + Oxaloacetate + H2O (R00931, EC 2.3.3.5). Catalysed by 2-methylcitrate synthase: H7827_02790.
- 2-Methylcitrate => (Z)-But-2-ene-1,2,3-tricarboxylate. 2-Methylcitrate <=> (Z)-But-2-ene-1,2,3-tricarboxylate + H2O (R04424, EC 4.2.1.79). Catalysed by 2-methylcitrate dehydratase: H7827_02780.
- (Z)-But-2-ene-1,2,3-tricarboxylate <=> (2S,3R)-3-Hydroxybutane-1,2,3-tricarboxylate. (2S,3R)-3-Hydroxybutane-1,2,3-tricarboxylate <=> (Z)-But-2-ene-1,2,3-tricarboxylate + H2O (R04425, EC 4.2.1.99). Catalysed by aconitate hydratase A / 2-methylisocitrate dehydratase: acnA (H7827_04750).
- (2S,3R)-3-Hydroxybutane-1,2,3-tricarboxylate <=> Succinate. (2S,3R)-3-Hydroxybutane-1,2,3-tricarboxylate <=> Pyruvate + Succinate (R00409, EC 4.1.3.30). Catalysed by isocitrate/methylisocitrate lyase: aceA (H7827_02025); methylisocitrate lyase: prpB (H7827_02785).
- Propanoyl-CoA <=> Propionyladenylate. Propionyladenylate + CoA <=> AMP + Propanoyl-CoA (R00926, EC 6.2.1.1). Catalysed by acetyl-CoA synthetase: acs (H7827_16005).
- Propionyladenylate <=> Propanoate. ATP + Propanoate <=> Diphosphate + Propionyladenylate (R01354, EC 6.2.1.1). Catalysed by acetyl-CoA synthetase: acs.
- Propanoyl phosphate <=> Propanoyl-CoA. Propanoyl-CoA + Orthophosphate <=> Propanoyl phosphate + CoA (R00921, EC 2.3.1.8). Catalysed by phosphate acetyltransferase: pta (H7827_06840).
- Thiamin diphosphate + 2-Oxobutanoate => 2-(alpha-Hydroxypropyl)thiamine diphosphate. 2-Oxobutanoate + Thiamin diphosphate <=> 2-(alpha-Hydroxypropyl)thiamine diphosphate + CO2 (R10996, EC 1.2.4.4). Catalysed by 2-oxoisovalerate dehydrogenase E1 component subunit alpha: pdhA (H7827_14235), pdhA (H7827_14310); 2-oxoisovalerate dehydrogenase E1 component subunit beta: H7827_14240, H7827_14305.
- 2-(alpha-Hydroxypropyl)thiamine diphosphate + Enzyme N6-(lipoyl)lysine <=> Enzyme N6-(S-propyldihydrolipoyl)lysine + Thiamin diphosphate (R10997, EC 1.2.4.4). Catalysed by 2-oxoisovalerate dehydrogenase E1 component subunit alpha: pdhA; 2-oxoisovalerate dehydrogenase E1 component subunit beta: H7827_14240, H7827_14305.
- Enzyme N6-(S-propyldihydrolipoyl)lysine => Enzyme N6-(dihydrolipoyl)lysine + Propanoyl-CoA. Propanoyl-CoA + Enzyme N6-(dihydrolipoyl)lysine <=> CoA + Enzyme N6-(S-propyldihydrolipoyl)lysine (R10998, EC 2.3.1.168). Catalysed by 2-oxoisovalerate dehydrogenase E2 component (dihydrolipoyl transacylase): H7827_14245, H7827_14300.
- Enzyme N6-(dihydrolipoyl)lysine => Enzyme N6-(lipoyl)lysine. Enzyme N6-(dihydrolipoyl)lysine + NAD+ <=> Enzyme N6-(lipoyl)lysine + NADH + H+ (R07618, EC 1.8.1.4). Catalysed by dihydrolipoyl dehydrogenase: lpdA (H7827_16660), lpdA (H7827_23150).
- Propanoate <=> Propanoyl phosphate. ATP + Propanoate <=> ADP + Propanoyl phosphate (R01353, EC 2.7.2.1). Catalysed by acetate kinase: H7827_06845.
- beta-Alanine <=> 3-Oxopropanoate. beta-Alanine + 2-Oxoglutarate <=> 3-Oxopropanoate + L-Glutamate (R00908, EC 2.6.1.19). Catalysed by 4-aminobutyrate aminotransferase: H7827_03830; 4-aminobutyrate aminotransferase / (S)-3-amino-2-methylpropionate transaminase / 5-aminovalerate transaminase: gabT (H7827_05780).
- Acetyl-CoA => Malonyl-CoA. ATP + Acetyl-CoA + HCO3- <=> ADP + Orthophosphate + Malonyl-CoA (R00742, EC 6.4.1.2). Catalysed by acetyl-CoA/propionyl-CoA/long-chain acyl-CoA carboxylase, biotin carboxylase, biotin carboxyl carrier protein: H7827_10330.
- Malonyl-CoA => Acetyl-CoA. Malonyl-CoA <=> Acetyl-CoA + CO2 (R00233, EC 4.1.1.9). Catalysed by malonyl-CoA decarboxylase: H7827_13385.
- (S)-Methylmalonate semialdehyde => Propanoyl-CoA. (S)-Methylmalonate semialdehyde + CoA + NAD+ <=> Propanoyl-CoA + CO2 + NADH + H+ (R00935, EC 1.2.1.27). Catalysed by malonate-semialdehyde dehydrogenase (acetylating) / methylmalonate-semialdehyde dehydrogenase: H7827_19850.
- Succinate <=> Succinyl-CoA. ATP + Succinate + CoA <=> ADP + Orthophosphate + Succinyl-CoA (R00405, EC 6.2.1.5). Catalysed by succinyl-CoA synthetase alpha subunit: sucD (H7827_11110); succinyl-CoA synthetase beta subunit: sucC (H7827_11115).

Modules complete in this genome
- Methylcitrate cycle (M00982)
